Organism: Rattus norvegicus
Category: Metabolite Pathway / Metabolic
Propagated by homology from SMP0025274

Description
A triglyceride (TG, triacylglycerol, TAG, or triacylglyceride) is an ester derived from glycerol and three fatty acids. Triglycerides are the main constituents of body fat in humans and other animals, as well as vegetable fat. They are also present in the blood to enable the bidirectional transference of adipose fat and blood glucose from the liver, and are a major component of human skin oils. (Wikipedia) De novo biosynthesis of triglycerides is also known as the phosphatidic acid pathway, and it is mainly associated with the liver and adipose tissue. All membrane-localized enzymes are coloured dark green in the image. First, dihydroxyacetone phosphate (or glycerone phosphate) from glycolysis is used by the cytosolic enzyme glycerol-3-phosphate dehydrogenase [NAD(+)] to synthesize sn-glycerol 3-phosphate. Second, the mitochondrial outer membrane enzyme glycerol-3-phosphate acyltransferase esterifies an acyl-group to the sn-1 position of sn-glycerol 3-phosphate to form 1-acyl-sn-glycerol 3-phosphate (lysophosphatidic acid or LPA). The next three steps are localized to the endoplasmic reticulum membrane. The enzyme 1-acyl-sn-glycerol-3-phosphate acyltransferase converts LPA into phosphatidic acid (1,2-diacyl-sn-glycerol 3-phosphate) by esterifying an acyl-group to the sn-2 position of the glycerol backbone. Next, magnesium-dependent phosphatidate phosphatase catalyzes the conversion of phosphatidic acid into diacylglycerol. Last, the enzyme diacylglycerol O-acyltransferase synthesizes triacylglycerol from diacylglycerol and a fatty acyl-CoA.

Reactions among these elements
1. Dihydroxyacetone phosphate + NADH => Glycerol 3-phosphate + NAD; enzyme: Glycerol-3-phosphate dehydrogenase [NAD(+)], cytoplasmic
2. Adrenoyl-CoA + Glycerol 3-phosphate => Coenzyme A + LysoPA(22:4(7Z,10Z,13Z,16Z)/0:0); enzyme: Glycerol-3-phosphate acyltransferase (Gpat2)
3. LysoPA(22:4(7Z,10Z,13Z,16Z)/0:0) + Tetracosanoyl-CoA   => Coenzyme A + PA(22:4(7Z,10Z,13Z,16Z)/24:0); enzyme: 1-Acyl-sn-glycerol-3-phosphate acyltransferase
4. PA(22:4(7Z,10Z,13Z,16Z)/24:0) + Water => DG(22:4(7Z,10Z,13Z,16Z)/24:0/0:0) + Phosphate; enzyme: Phosphatidate phosphatase
5. DG(22:4(7Z,10Z,13Z,16Z)/24:0/0:0) + Docosahexaenoyl-CoA => TG(22:4(7Z,10Z,13Z,16Z)/24:0/22:6(4Z,7Z,10Z,13Z,16Z,19Z)) + Coenzyme A; enzyme: Diacylglycerol O-acyltransferase

Proteins
Glycerol-3-phosphate dehydrogenase [NAD(+)], cytoplasmic (Gpd1, Q5I0F4)

Metabolites
Adrenoyl-CoA; Coenzyme A; DG(22:4(7Z,10Z,13Z,16Z)/24:0/0:0); Dihydroxyacetone phosphate; Docosahexaenoyl-CoA; Glycerol 3-phosphate; Hydrogen Ion; LysoPA(22:4(7Z,10Z,13Z,16Z)/0:0); NAD; NADH; PA(22:4(7Z,10Z,13Z,16Z)/24:0); Phosphate; Tetracosanoyl-CoA  ; TG(22:4(7Z,10Z,13Z,16Z)/24:0/22:6(4Z,7Z,10Z,13Z,16Z,19Z)); Water

References
PMID 15057822, PMID 22673903

Pathway: De Novo Triacylglycerol Biosynthesis TG(22:4(7Z,10Z,13Z,16Z)/24:0/22:6(4Z,7Z,10Z,13Z,16Z,19Z)) (SMP0173806, PW175475)